One subsystem of Path2Models BMID000000142373, a genome-scale metabolic model of Zymomonas mobilis subsp. mobilis ATCC 29191: 1 reaction and 1 gene.
The model assigns no subsystems; reactions are grouped by the KEGG pathway of their KEGG reaction, so a group may be only a fragment of its pathway. Arrows are two-way because the pipeline did not curate directions.

- H(+) + beta-D-glucose 6-phosphate(2-) + ADP <-> ATP + D-glucopyranose in the intracellular. ATP:D-glucose 6-phosphotransferase (EC 2.7.1.1, 2.7.1.2), encoded by ZZ6_0879. KEGG R00299.

Subsystem: Butirosin and neomycin biosynthesis